Transport, Outer Membrane Porin in Olsenella umbonata KHGC19
Subsystem of EMBL GEMs Olsenella umbonata KHGC19, a genome-scale metabolic model of Olsenella umbonata KHGC19. It holds 34 reactions and 2 genes.
The model file names no subsystems; reactions are grouped by the subsystem or pathway that their identifiers have in BiGG, VMH, KEGG or MetaCyc, so a group may be only a fragment of its pathway.

- 2,3-diaminopropionate [extracellular space] ⇌ 2,3-diaminopropionate [periplasm]. 2,3-diaminopropionate transport via diffusion, no gene assigned.
- D-Glycerate 2-phosphate [extracellular space] ⇌ D-Glycerate 2-phosphate [periplasm]. D Glycerate 2 phosphate transport via diffusion extracellular to periplasm, encoded by WP_091007717.1.
- 3 Hydroxyphenylacetic acid [extracellular space] ⇌ 3 Hydroxyphenylacetic acid [periplasm]. 3 hydroxyphenylacetic acid transport via diffusion extracellular to periplasm, encoded by WP_078686712.1 or WP_091007717.1.
- Adenine [extracellular space] ⇌ Adenine [periplasm]. Adenine transport via diffusion (extracellular to periplasm), no gene assigned.
- Calcium [extracellular space] ⇌ Calcium [periplasm]. Calcium (Ca+2) transport via diffusion (extracellular to periplasm) (EC 3.6.3.8), no gene assigned.
- Cadmium [extracellular space] ⇌ Cadmium [periplasm]. Cadmium (Cd+2) transport via diffusion (extracellular to periplasm), no gene assigned.
- Cys-Gly [extracellular space] ⇌ Cys-Gly [periplasm]. L-Cysteinylglycine transport via diffusion (extracellular to periplasm), no gene assigned.
- N,N'-diacetylchitobiose [extracellular space] ⇌ N,N'-diacetylchitobiose [periplasm]. Chitobiose transport via diffusion (extracellular to periplasm), no gene assigned.
- Cellobiose [extracellular space] ⇌ Cellobiose [periplasm]. Cellobiose transport transport via diffusion extracellular to periplasm, encoded by WP_078686712.1 or WP_091007717.1.
- Cellobiose [periplasm] → Cellobiose [cytosol]. Cellobiose transport via permease, no gene assigned.
- Chloride [extracellular space] ⇌ Chloride [periplasm]. Chloride (Cl-1) transport via diffusion (extracellular to periplasm), no gene assigned.
- Cu2+ [extracellular space] ⇌ Cu2+ [periplasm]. Copper (Cu+2) transport via diffusion (extracellular to periplasm), no gene assigned.
- D-Alanine [extracellular space] ⇌ D-Alanine [periplasm]. D-Alanine transport via diffusion (extracellular to periplasm), no gene assigned.
- D Arabinose [extracellular space] ⇌ D Arabinose [periplasm]. D-arabinose transport via diffusion (extracellular to periplasm), encoded by WP_078686712.1 or WP_091007717.1.
- Decanoate (n-C10:0) [extracellular space] ⇌ Decanoate (n-C10:0) [periplasm]. Decanoate transport via diffusion (extracellular to periplasm), no gene assigned.
- 2-Dehydro-3-deoxy-D-gluconate [extracellular space] ⇌ 2-Dehydro-3-deoxy-D-gluconate [periplasm]. 2-dehydro-3-deoxy-D-gluconate transport via diffusion (extracellular to periplasm), no gene assigned.
- Fe3+ [extracellular space] ⇌ Fe3+ [periplasm]. Iron (III) transport via diffusion (extracellular to periplasm), no gene assigned.
- Fructoselysine [extracellular space] ⇌ Fructoselysine [periplasm]. Fructoselysine transporter via diffusion (extracellular), no gene assigned.
- D-Fructose [extracellular space] ⇌ D-Fructose [periplasm]. D-fructose transport via diffusion (extracellular to periplasm), no gene assigned.
- D-Glucose [extracellular space] ⇌ D-Glucose [periplasm]. Glucose transport via diffusion (extracellular to periplasm), no gene assigned.
- H2O [extracellular space] ⇌ H2O [periplasm]. H2O transport via diffusion (extracellular to periplasm), spontaneous (no gene).
- Hexanoate (n-C6:0) [extracellular space] ⇌ Hexanoate (n-C6:0) [periplasm]. Hexanoate transport via diffusion (extracellular to periplasm), no gene assigned.
- Potassium [extracellular space] ⇌ Potassium [periplasm]. Potassium transport via diffusion (extracellular to periplasm), no gene assigned.
- Magnesium [extracellular space] ⇌ Magnesium [periplasm]. Magnesium (Mg+2) transport via diffusion (extracellular to periplasm), no gene assigned.
- Ammonium [extracellular space] ⇌ Ammonium [periplasm]. Ammonia transport via diffusion (extracellular to periplasm), spontaneous (no gene).
- Nitrite [extracellular space] ⇌ Nitrite [periplasm]. Nitrite transport via diffusion (extracellular to periplasm), no gene assigned.
- Octanoate (n-C8:0) [extracellular space] ⇌ Octanoate (n-C8:0) [periplasm]. Octanoate transport via diffusion (extracellular to periplasm), no gene assigned.
- L-Prolinylglycine [extracellular space] ⇌ L-Prolinylglycine [periplasm]. L-Prolinylglycine transport via diffusion (extracellular to periplasm), no gene assigned.
- Psicoselysine [extracellular space] ⇌ Psicoselysine [periplasm]. Psicoselysine transporter via diffusion (extracellular), no gene assigned.
- D-Ribose [extracellular space] ⇌ D-Ribose [periplasm]. Ribose transport via diffusion (extracellular to periplasm), no gene assigned.
- Sucrose [extracellular space] ⇌ Sucrose [periplasm]. Sucrose transport transport via diffusion (extracellular to periplasm), no gene assigned.
- Uracil [extracellular space] ⇌ Uracil [periplasm]. Uracil transport via diffusion (extracellular to periplasm), no gene assigned.
- L-Xylulose [extracellular space] ⇌ L-Xylulose [periplasm]. L-xylulose transport via diffusion (extracellular to periplasm), no gene assigned.
- Zinc [extracellular space] ⇌ Zinc [periplasm]. Zinc (Zn+2) transport via diffusion (extracellular to periplasm), no gene assigned.